Cardiolipin Biosynthesis CL(i-14:0/15:0/19:0/21:0) (SMP0233046, PW234791)

Organism: Homo sapiens
Category: Metabolite Pathway / Metabolic

Reactions among these elements
1. Dihydroxyacetone phosphate + NADH => Glycerol 3-phosphate + NAD; catalyst: Glycerol-3-phosphate dehydrogenase [NAD(+)], cytoplasmic (GPD1)
2. Isotetradecanoyl-CoA + Glycerol 3-phosphate => Coenzyme A + LysoPA(i-14:0/0:0); catalyst: Glycerol-3-phosphate acyltransferase (GPAM)

Proteins
Glycerol-3-phosphate dehydrogenase [NAD(+)], cytoplasmic (GPD1, P21695); 1-Acyl-sn-glycerol-3-phosphate acyltransferase epsilon (AGPAT5, Q9NUQ2); Phosphatidate cytidylyltransferase 2 (CDS2, O95674); CDP-diacylglycerol--glycerol-3-phosphate 3-phosphatidyltransferase, mitochondrial (PGS1, Q32NB8); Phosphatidylglycerophosphatase and protein-tyrosine phosphatase 1 (PTPMT1, Q8WUK0); Cardiolipin synthase (CRLS1, Q9UJA2); Glycerol-3-phosphate acyltransferase

Genes in the diagram
GPAM

Metabolites
Coenzyme A; Cytidine monophosphate; Cytidine triphosphate; Dihydroxyacetone phosphate; Glycerol 3-phosphate; Hydrogen Ion; Isotetradecanoyl-CoA; LysoPA(i-14:0/0:0); NAD; NADH; Pentadecanoyl-CoA; PG(16:0/16:0); Phosphate; Pyrophosphate; Water

Summary
Cardiolipin (CL) is an important component of the inner mitochondrial membrane where it constitutes about 20% of the total lipid composition. It is essential for the optimal function of numerous enzymes that are involved in mitochondrial energy metabolism (Wikipedia). Cardiolipin biosynthesis occurs mainly in the mitochondria, but there also exists an alternative synthesis route for CDP-diacylglycerol that takes place in the endoplasmic reticulum. This second route may supplement this pathway. All membrane-localized enzymes are coloured dark green in the image. First, dihydroxyacetone phosphate (or glycerone phosphate) from glycolysis is used by the cytosolic enzyme glycerol-3-phosphate dehydrogenase [NAD(+)] to synthesize sn-glycerol 3-phosphate. Second, the mitochondrial outer membrane enzyme glycerol-3-phosphate acyltransferase esterifies an acyl-group to the sn-1 position of sn-glycerol 3-phosphate to form 1-acyl-sn-glycerol 3-phosphate (lysophosphatidic acid or LPA). Third, the enzyme 1-acyl-sn-glycerol-3-phosphate acyltransferase converts LPA into phosphatidic acid (PA or 1,2-diacyl-sn-glycerol 3-phosphate) by esterifying an acyl-group to the sn-2 position of the glycerol backbone. PA is then transferred to the inner mitochondrial membrane to continue cardiolipin synthesis. Fourth, magnesium-dependent phosphatidate cytidylyltransferase catalyzes the conversion of PA into CDP-diacylglycerol. Fifth, CDP-diacylglycerol--glycerol-3-phosphate 3-phosphatidyltransferase synthesizes phosphatidylglycerophosphate (PGP). Sixth, phosphatidylglycerophosphatase and protein-tyrosine phosphatase dephosphorylates PGP to form phosphatidylglycerol (PG). Last, cardiolipin synthase catalyzes the synthesis of cardiolipin by transferring a phosphatidyl group from a second CDP-diacylglycerol to PG. It requires a divalent metal cation cofactor.

References
PMID 16678169, PMID 21173190, PMID 22409430, PMID 18238778, PMID 16460752, PMID 24549054, PMID 7772607, PMID 14702039, PMID 17974005